Pantothenate and CoA biosynthesis in Streptococcus sp. HSISS1
Subsystem of 1316410.3 (emmamglass/PATHGENN), a genome-scale metabolic model of Streptococcus sp. HSISS1. It holds 12 reactions and 15 genes.
The model file names no subsystems; reactions are grouped by the subsystem or pathway that their identifiers have in BiGG, VMH, KEGG or MetaCyc, so a group may be only a fragment of its pathway.
Identifiers like strs:SSAL8618_05735 are KEGG genes, often of other species, which seem to stand in for this genome's matching genes.

reaction | equation | compartment | EC | gene rule | PMID
rxn33164_c: Acetolactate Synthase | 2 Pyruvate + H+ => ALCTT + CO2 | cytosol | 2.2.1.6 | strs:SSAL8618_05735 or ssah:HSISS4_01025 or ssah:HSISS4_01774 or ssah:HSISS4_01775 | -
rxn33637_c: 2,3-Dihydroxy-3-Methylbutanoate:Nadp+ Oxidoreductase (Isomerizing) | NADPH + H+ + ALCTT <=> NADP + 2,3-Dihydroxy-isovalerate | cytosol | 1.1.1.86 | strs:SSAL8618_09560 | -
rxn32553_c: 2,3-Dihydroxy-3-methylbutanoate hydro-lyase | 2,3-Dihydroxy-isovalerate => H2O + 3-Methyl-2-oxobutanoate | cytosol | 4.2.1.9 | ssah:HSISS4_01776 or ssah:HSISS4_01514 | -
rxn02128_c: ATP:pantothenate 4'-phosphotransferase | Pantetheine + ATP <=> Phosphopantetheine + ADP + H+ | cytosol | 2.7.1.33, 2.7.1.34 | ssah:HSISS4_01094 | -
rxn32643_c: Pantetheine-Phosphate Adenylyltransferase | Phosphopantetheine + ATP => Dephospho-CoA + PPi | cytosol | 2.7.7.3 | ssah:HSISS4_01562 | -
rxn33067_c: Dephospho-Coa Kinase | ATP + Dephospho-CoA => ADP + CoA + H+ | cytosol | 2.7.1.24 | ssah:HSISS4_00539 or stf:Ssal_01535 | -
rxn12510_c: ATP:pantothenate 4'-phosphotransferase | PAN + ATP <=> 4-phosphopantothenate + ADP + H+ | cytosol | 2.7.1.33 | ssah:HSISS4_01094 | -
rxn09177_c: (R)-4'-Phosphopantothenate:L-Cysteine Ligase | 4-phosphopantothenate + CTP + L-Cysteine => PPi + CMP + 2 H+ + (R)-4'-Phosphopantothenoyl-L-cysteine | cytosol | 6.3.2.5 | ssah:HSISS4_01099 | -
rxn03047_c: ATP:pantothenate 4'-phosphotransferase | N-Pantothenoylcysteine + ATP <=> (R)-4'-Phosphopantothenoyl-L-cysteine + ADP + H+ | cytosol | 2.7.1.33 | ssah:HSISS4_01094 | -
rxn02341_c: N-[(R)-4'-Phosphopantothenoyl]-L-cysteine carboxy-lyase | (R)-4'-Phosphopantothenoyl-L-cysteine + H+ => CO2 + Phosphopantetheine | cytosol | 4.1.1.36 | ssah:HSISS4_01100 | -
rxn37906_c: (R)-Pantoate:NADP+ 2-oxidoreductase | Pantoate + NADP <=> 2-Dehydropantoate + NADPH + H+ | cytosol | 1.1.1.169 | sdz:Asd1617_00381 | -
rxn06023_c: CoA:apo-[acyl-carrier-protein] pantetheinephosphotransferase | apo-ACP + CoA <=> Adenosine 3-5-bisphosphate + ACP | cytosol | 2.7.8.-, 2.7.8.7 | stf:Ssal_00296 | -

Genes: ssah:HSISS4_01562, strs:SSAL8618_05735, ssah:HSISS4_01025, ssah:HSISS4_01774, ssah:HSISS4_01775, ssah:HSISS4_01094, ssah:HSISS4_01776, ssah:HSISS4_01514, sdz:Asd1617_00381, strs:SSAL8618_09560, ssah:HSISS4_00539, stf:Ssal_01535, ssah:HSISS4_01100, ssah:HSISS4_01099, stf:Ssal_00296